Vitamin B6 metabolism - Streptomyces sp. VN1
KEGG pathway strv00750
Organism: Streptomyces sp. VN1 (Prokaryotes > Bacteria > Actinomycetota > Streptomyces)
Derived from the reference map by orthology, which does not show that the pathway is active here.
Only part of this genome's gene assignments is listed here.
Class: Metabolism > Metabolism of cofactors and vitamins

## Reactions
- 2-Oxo-3-hydroxy-4-phosphobutanoate <=> O-Phospho-4-hydroxy-L-threonine. O-Phospho-4-hydroxy-L-threonine + 2-Oxoglutarate <=> 2-Oxo-3-hydroxy-4-phosphobutanoate + L-Glutamate (R05085, EC 2.6.1.52). Catalysed by phosphoserine aminotransferase: serC (EZV63_14995).
- D-Ribose 5-phosphate + D-Glyceraldehyde 3-phosphate + L-Glutamine => Pyridoxal phosphate. D-Ribose 5-phosphate + D-Glyceraldehyde 3-phosphate + L-Glutamine <=> Pyridoxal phosphate + L-Glutamate + 3 H2O + Orthophosphate (R10089, EC 4.3.3.6). Catalysed by pyridoxal 5'-phosphate synthase pdxS subunit: pdxS (EZV63_05820); pyridoxal 5'-phosphate synthase pdxT subunit: pdxT (EZV63_05815).

## Modules complete in this genome
- Pyridoxal phosphate biosynthesis, R5P + glyceraldehyde-3P + glutamine => pyridoxal-P (M00916)
